PHAs Metabolism in an organism or community that the file does not name
Subsystem of SRR9220408.asm1 (Gibbons-Lab/2021_microbiome_course_data), a genome-scale metabolic model of an organism or community that the file does not name. It holds 73 reactions and 1 gene.
The model file names no subsystems; reactions are grouped by the subsystem or pathway that their identifiers have in BiGG, VMH, KEGG or MetaCyc, so a group may be only a fragment of its pathway.

- 3 oxo 4Z decenoyl CoA + H+ + Nicotinamide adenine dinucleotide phosphate - reduced ⇌ 3 Hydroxy 4Z decenoyl CoA + Nicotinamide adenine dinucleotide phosphate in the cytosol. 3R  3 Hydroxyacyl CoANADP oxidoreductase, no gene assigned.
- 3 Hydroxy 4Z decenoyl CoA ⇌ 2 trans 4 cis decadienoyl CoA + H2O in the cytosol. 3 hydroxyacyl Coa dehydratase   R  3 hydroxy  4Z  decenyl CoA, no gene assigned.
- 3 Hydroxy 4Z decenoyl CoA + H2O → 3 Hydroxy 4Z decenic acid + Coenzyme A + H+ in the cytosol. R hydroxy phenyl acyl CoA thioesterase  C101, encoded by k141_61_6.
- 3 Hydroxy 4Z decenic acid + ATP + Coenzyme A → 3 Hydroxy 4Z decenoyl CoA + AMP + Diphosphate in the cytosol. R 3 Hydroxyacid Acyl CoA Synthetase  C101, no gene assigned.
- 3 oxo 5Z tetradecenyl CoA + H+ + Nicotinamide adenine dinucleotide phosphate - reduced ⇌ 3 hydroxy 5Z tetradecenyl CoA + Nicotinamide adenine dinucleotide phosphate in the cytosol. R  Hydroxyacyl CoANADP oxidoreductase, no gene assigned.
- 3 hydroxy 5Z tetradecenyl CoA ⇌ H2O + Trans cis tetradeca 2 5 dienoyl CoA in the cytosol. 3 hydroxyacyl Coa dehydratase   3R  3 hydroxy  5Z  tetradecenyl CoA, no gene assigned.
- 3 hydroxy 5Z tetradecenyl CoA + H2O → 3 hydroxy 5Z tetradecenic acid + Coenzyme A + H+ in the cytosol. R hydroxy acyl CoA thioesterase  C141, encoded by k141_61_6.
- 3 hydroxy 5Z tetradecenic acid + ATP + Coenzyme A → 3 hydroxy 5Z tetradecenyl CoA + AMP + Diphosphate in the cytosol. R 3 Hydroxyacid Acyl CoA Synthetase  C141, no gene assigned.
- 3 oxoheptanoyl CoA + H+ + Nicotinamide adenine dinucleotide phosphate - reduced ⇌ 3 Hydroxyheptanoyl CoA + Nicotinamide adenine dinucleotide phosphate in the cytosol. 3R  3 Hydroxyacyl CoANADP oxidoreductase, no gene assigned.
- 3 Hydroxyheptanoyl CoA ⇌ H2O + Hep 2 enoyl CoA in the cytosol. 3 hydroxyacyl Coa dehydratase   3R  3 hydroxyheptanoyl CoA, no gene assigned.
- 3 Hydroxyheptanoyl CoA + H2O → 3 hydroxyheptanoic acid + Coenzyme A + H+ in the cytosol. R hydroxy acyl CoA thioesterase  C70, encoded by k141_61_6.
- 3 hydroxyheptanoic acid + ATP + Coenzyme A → 3 Hydroxyheptanoyl CoA + AMP + Diphosphate in the cytosol. R 3 Hydroxyacid Acyl CoA Synthetase  C70, no gene assigned.
- 3 Oxononanoyl CoA + H+ + Nicotinamide adenine dinucleotide phosphate - reduced ⇌ 3 Hydroxynonanoyl CoA + Nicotinamide adenine dinucleotide phosphate in the cytosol. 3R  3 Hydroxyacyl CoANADP oxidoreductase, no gene assigned.
- 3 Hydroxynonanoyl CoA ⇌ H2O + Nona 2 enoyl CoA in the cytosol. 3 hydroxyacyl Coa dehydratase   3R  3 hydroxynonanoyl CoA, no gene assigned.
- 3 Hydroxynonanoyl CoA + H2O → 3 hydroxynonanoic acid + Coenzyme A + H+ in the cytosol. R hydroxy acyl CoA thioesterase  C90, encoded by k141_61_6.
- 3 hydroxynonanoic acid + ATP + Coenzyme A → 3 Hydroxynonanoyl CoA + AMP + Diphosphate in the cytosol. R 3 Hydroxyacid Acyl CoA Synthetase  C90, no gene assigned.
- 3 Oxophenyldecanoyl CoA + H+ + Nicotinamide adenine dinucleotide phosphate - reduced ⇌ 3 Hydroxyphenyldecanoyl CoA + Nicotinamide adenine dinucleotide phosphate in the cytosol. R  Hydroxyacyl CoANADP oxidoreductase, no gene assigned.
- 3 Hydroxyphenyldecanoyl CoA ⇌ H2O + Phenyl deca 2 enoyl CoA in the cytosol. 3 hydroxyacyl Coa dehydratase   3R  3 hydroxyphenyldecanoyl CoA, no gene assigned.
- 3 Hydroxyphenyldecanoyl CoA + H2O → 3 Hydroxy 10 phenyldecanoic acid + Coenzyme A + H+ in the cytosol. R hydroxy phenyl acyl CoA thioesterase  Phenyl C100, encoded by k141_61_6.
- 3 Hydroxy 10 phenyldecanoic acid + ATP + Coenzyme A → 3 Hydroxyphenyldecanoyl CoA + AMP + Diphosphate in the cytosol. R 3 Hydroxyacid Acyl CoA Synthetase  Phenyl C100, no gene assigned.
- 3 Oxophenylbutanoyl CoA + H+ + Nicotinamide adenine dinucleotide phosphate - reduced ⇌ 3 Hydroxyphenylbutanoyl CoA + Nicotinamide adenine dinucleotide phosphate in the cytosol. R  Hydroxyacyl CoANADP oxidoreductase, no gene assigned.
- 3 Hydroxyphenylbutanoyl CoA ⇌ H2O + 4 Phenyl but 2 enoyl CoA in the cytosol. 3 hydroxyacyl Coa dehydratase   3R  3 hydroxyphenylbutanoyl CoA, no gene assigned.
- 3 Hydroxyphenylbutanoyl CoA + H2O → 3 Hydroxyphenylbutanoic acid + Coenzyme A + H+ in the cytosol. R hydroxy phenyl acyl CoA thioesterase  Phenyl C40, encoded by k141_61_6.
- 3 Hydroxyphenylbutanoic acid + ATP + Coenzyme A → 3 Hydroxyphenylbutanoyl CoA + AMP + Diphosphate in the cytosol. R 3 Hydroxyacid Acyl CoA Synthetase  Phenyl C40, no gene assigned.
- 3 Oxophenylpentanoyl CoA + H+ + Nicotinamide adenine dinucleotide phosphate - reduced ⇌ 3 Hydroxyphenylpentanoyl CoA + Nicotinamide adenine dinucleotide phosphate in the cytosol. R  Hydroxyacyl CoANADP oxidoreductase, no gene assigned.
- 3 Hydroxyphenylpentanoyl CoA ⇌ H2O + Phenyl pent 2 enoyl CoA in the cytosol. 3 hydroxyacyl Coa dehydratase   3R  3 hydroxyphenylpentanoyl CoA, no gene assigned.
- 3 Hydroxyphenylpentanoyl CoA + H2O → 3 Hydroxy 5 phenylpentanoic acic + Coenzyme A + H+ in the cytosol. R hydroxy phenyl acyl CoA thioesterase  Phenyl C50, encoded by k141_61_6.
- 3 Hydroxy 5 phenylpentanoic acic + ATP + Coenzyme A → 3 Hydroxyphenylpentanoyl CoA + AMP + Diphosphate in the cytosol. R 3 Hydroxyacid Acyl CoA Synthetase  Phenyl C50, no gene assigned.
- 3 Oxophenylhexanoyl CoA + H+ + Nicotinamide adenine dinucleotide phosphate - reduced ⇌ 3 Hydroxyphenylhexanoyl CoA + Nicotinamide adenine dinucleotide phosphate in the cytosol. R  Hydroxyacyl CoANADP oxidoreductase, no gene assigned.
- 3 Hydroxyphenylhexanoyl CoA ⇌ H2O + Phenyl hexa 2 enoyl CoA in the cytosol. 3 hydroxyacyl Coa dehydratase   3R  3 hydroxyphenylhexanoyl CoA, no gene assigned.
- 3 Hydroxyphenylhexanoyl CoA + H2O → 3 Hydroxy 6 phenylhexanoic acid + Coenzyme A + H+ in the cytosol. R hydroxy phenyl acyl CoA thioesterase  Phenyl C60, encoded by k141_61_6.
- 3 Hydroxy 6 phenylhexanoic acid + ATP + Coenzyme A → 3 Hydroxyphenylhexanoyl CoA + AMP + Diphosphate in the cytosol. R 3 Hydroxyacid Acyl CoA Synthetase  Phenyl C60, no gene assigned.
- 3 Oxophenylheptanoyl CoA + H+ + Nicotinamide adenine dinucleotide phosphate - reduced ⇌ 3 Hydroxyphenylheptanoyl CoA + Nicotinamide adenine dinucleotide phosphate in the cytosol. R  Hydroxyacyl CoANADP oxidoreductase, no gene assigned.
- 3 Hydroxyphenylheptanoyl CoA ⇌ H2O + Phenyl hepta 2 enoyl CoA in the cytosol. 3 hydroxyacyl Coa dehydratase   3R  3 hydroxyphenylheptanoyl CoA, no gene assigned.
- 3 Hydroxyphenylheptanoyl CoA + H2O → 3 Hydroxy 7 phenylheptanoic acid + Coenzyme A + H+ in the cytosol. R hydroxy phenyl acyl CoA thioesterase  Phenyl C70, encoded by k141_61_6.
- 3 Hydroxy 7 phenylheptanoic acid + ATP + Coenzyme A → 3 Hydroxyphenylheptanoyl CoA + AMP + Diphosphate in the cytosol. R 3 Hydroxyacid Acyl CoA Synthetase  Phenyl C70, no gene assigned.
- 3 Oxophenyloctanoyl CoA + H+ + Nicotinamide adenine dinucleotide phosphate - reduced ⇌ 3 Hydroxyphenyloctanoyl CoA + Nicotinamide adenine dinucleotide phosphate in the cytosol. R  Hydroxyacyl CoANADP oxidoreductase, no gene assigned.
- 3 Hydroxyphenyloctanoyl CoA ⇌ H2O + Phenyl octa 2 enoyl CoA in the cytosol. 3 hydroxyacyl Coa dehydratase   3R  3 hydroxyphenyloctanoyl CoA, no gene assigned.
- 3 Hydroxyphenyloctanoyl CoA + H2O → 3 Hydroxy 8 phenyloctanoic acid + Coenzyme A + H+ in the cytosol. R hydroxy phenyl acyl CoA thioesterase  Phenyl C80, encoded by k141_61_6.
- 3 Hydroxy 8 phenyloctanoic acid + ATP + Coenzyme A → 3 Hydroxyphenyloctanoyl CoA + AMP + Diphosphate in the cytosol. R 3 Hydroxyacid Acyl CoA Synthetase  Phenyl C80, no gene assigned.
- 3 Oxophenylnonanoyl CoA + H+ + Nicotinamide adenine dinucleotide phosphate - reduced ⇌ 3 Hydroxyphenylnonanoyl CoA + Nicotinamide adenine dinucleotide phosphate in the cytosol. R  Hydroxyacyl CoANADP oxidoreductase, no gene assigned.
- 3 Hydroxyphenylnonanoyl CoA ⇌ H2O + Phenyl nona 2 enoyl CoA in the cytosol. 3 hydroxyacyl Coa dehydratase   3R  3 hydroxyphenylnonanoyl CoA, no gene assigned.
- 3 Hydroxyphenylnonanoyl CoA + H2O → 3 Hydroxy 9 phenylnonanoic acid + Coenzyme A + H+ in the cytosol. R hydroxy phenyl acyl CoA thioesterase  Phenyl C90, encoded by k141_61_6.
- 3 Hydroxy 9 phenylnonanoic acid + ATP + Coenzyme A → 3 Hydroxyphenylnonanoyl CoA + AMP + Diphosphate in the cytosol. R 3 Hydroxyacid Acyl CoA Synthetase  Phenyl C90, no gene assigned.
- 3 Oxo 6 acetylthiohexanoyl CoA + H+ + Nicotinamide adenine dinucleotide phosphate - reduced ⇌ 3 Hydroxy 6 acetylthiohexanoyl CoA + Nicotinamide adenine dinucleotide phosphate in the cytosol. R  Hydroxyacyl CoANADP oxidoreductase, no gene assigned.
- 3 Hydroxy 6 acetylthiohexanoyl CoA ⇌ 6 acetylthiohex 2 enoyl CoA + H2O in the cytosol. 3 hydroxyacyl Coa dehydratase   3R  3 hydroxy 6 acetylthiohexanoyl CoA, no gene assigned.
- 3 Hydroxy 6 acetylthiohexanoyl CoA + H2O → 3 Hydroxy 6acetylthiohexanoic acid + Coenzyme A + H+ in the cytosol. R hydroxy acetylthio acyl CoA thioesterase  Acetylthio C60, encoded by k141_61_6.
- 3 Hydroxy 6acetylthiohexanoic acid + ATP + Coenzyme A → 3 Hydroxy 6 acetylthiohexanoyl CoA + AMP + Diphosphate in the cytosol. R 3 Hydroxyacid Acyl CoA Synthetase  Acetylthio C60, no gene assigned.
- 3 hydroxydecanoic acid + ATP + Coenzyme A → (R)-Hydroxydecanoyl-CoA + AMP + Diphosphate in the cytosol. R 3 Hydroxyacid Acyl CoA Synthetase  C100, no gene assigned.
- (R)-Hydroxydecanoyl-CoA + H2O → 3 hydroxydecanoic acid + Coenzyme A + H+ in the cytosol. R hydroxy acyl CoA thioesterase  C100, encoded by k141_61_6.
- 3 Hydroxydodecanoic acid + ATP + Coenzyme A → (R)-3-Hydroxydodecanoyl-CoA + AMP + Diphosphate in the cytosol. R 3 Hydroxyacid Acyl CoA Synthetase  C120, no gene assigned.
- (R)-3-Hydroxydodecanoyl-CoA + H2O → 3 Hydroxydodecanoic acid + Coenzyme A + H+ in the cytosol. R hydroxy acyl CoA thioesterase  C120, encoded by k141_61_6.
- 3 Hydroxydodecanoic 5 en acid + ATP + Coenzyme A → (R)-Hydroxydodecanoyl-5-en-CoA + AMP + Diphosphate in the cytosol. R 3 Hydroxyacid Acyl CoA Synthetase  C121, no gene assigned.
- (R)-Hydroxydodecanoyl-5-en-CoA + H2O → 3 Hydroxydodecanoic 5 en acid + Coenzyme A + H+ in the cytosol. R hydroxy acyl CoA thioesterase  C121, encoded by k141_61_6.
- 3 Hydroxydodecanoic 6 en acid + ATP + Coenzyme A → 3 hydroxy 6Z dodedecenyl CoA + AMP + Diphosphate in the cytosol. R 3 Hydroxyacid Acyl CoA Synthetase  C121d6, no gene assigned.
- 3 hydroxy 6Z dodedecenyl CoA + H2O → 3 Hydroxydodecanoic 6 en acid + Coenzyme A + H+ in the cytosol. R hydroxy acyl CoA thioesterase  C121d6, encoded by k141_61_6.
- 3 Hydroxytetradecanoic acid + ATP + Coenzyme A → (R)-3-hydroxytetradecanoyl-coa + AMP + Diphosphate in the cytosol. R 3 Hydroxyacid Acyl CoA Synthetase  C140, no gene assigned.
- (R)-3-hydroxytetradecanoyl-coa + H2O → 3 Hydroxytetradecanoic acid + Coenzyme A + H+ in the cytosol. R hydroxy acyl CoA thioesterase  C140, encoded by k141_61_6.
- 3 hydroxy cis myristol 7 en + ATP + Coenzyme A → (R)-3-hydroxy-cis-myristol-7-eoyl-CoA + AMP + Diphosphate in the cytosol. R 3 Hydroxyacid Acyl CoA Synthetase  C141, no gene assigned.
- (R)-3-hydroxy-cis-myristol-7-eoyl-CoA + H2O → 3 hydroxy cis myristol 7 en + Coenzyme A + H+ in the cytosol. R hydroxy acyl CoA thioesterase  C141, encoded by k141_61_6.
- 3 hydroxy 5Z 8Z tetradecedienic acid + ATP + Coenzyme A → 3 hydroxy 5Z 8Z tetradecedienyl CoA + AMP + Diphosphate in the cytosol. R 3 Hydroxyacid Acyl CoA Synthetase  C142, no gene assigned.
- 3 hydroxy 5Z 8Z tetradecedienyl CoA ⇌ H2O + Trans cis cis tetradec 2 5 8 trienoyl CoA in the cytosol. 3 hydroxyacyl Coa dehydratase   3R  3 hydroxy 5Z 8Z  tetradecedienyl CoA, no gene assigned.
- 3 hydroxy 5Z 8Z tetradecedienyl CoA + H2O → 3 hydroxy 5Z 8Z tetradecedienic acid + Coenzyme A + H+ in the cytosol. R hydroxy acyl CoA thioesterase  C142, encoded by k141_61_6.
- 3 Hydroxyhexadecanoic acid + ATP + Coenzyme A → 3 Hydroxyhexadecanoyl CoA + AMP + Diphosphate in the cytosol. R 3 Hydroxyacid Acyl CoA Synthetase  C160, no gene assigned.
- 3 Hydroxyhexadecanoyl CoA + H2O → 3 Hydroxyhexadecanoic acid + Coenzyme A + H+ in the cytosol. R hydroxy acyl CoA thioesterase  C160, encoded by k141_61_6.
- 3 Hydroxypentanoic acid + ATP + Coenzyme A → 3 Hydroxpypentoyl CoA + AMP + Diphosphate in the cytosol. R 3 Hydroxyacid Acyl CoA Synthetase  C50, no gene assigned.
- 3 Hydroxpypentoyl CoA + H2O → 3 Hydroxypentanoic acid + Coenzyme A + H+ in the cytosol. R hydroxy acyl CoA thioesterase  C50, encoded by k141_61_6.
- 3 hydroxyhexanoic acid + ATP + Coenzyme A → (R)-Hydroxyhexanoyl-CoA + AMP + Diphosphate in the cytosol. R 3 Hydroxyacid Acyl CoA Synthetase  C60, no gene assigned.
- (R)-Hydroxyhexanoyl-CoA + H2O → 3 hydroxyhexanoic acid + Coenzyme A + H+ in the cytosol. R hydroxy acyl CoA thioesterase  C60, encoded by k141_61_6.
- 3 hydroxyoctanoic acid + ATP + Coenzyme A → (R)-Hydroxyoctanoyl-CoA + AMP + Diphosphate in the cytosol. R 3 Hydroxyacid Acyl CoA Synthetase  C80, no gene assigned.
- (R)-Hydroxyoctanoyl-CoA + H2O → 3 hydroxyoctanoic acid + Coenzyme A + H+ in the cytosol. R hydroxy acyl CoA thioesterase  C80, encoded by k141_61_6.
- 3 Hydroxy 4 acetylthiobutanoic acid + ATP + Coenzyme A → 3 Hydroxy 4 acetylthiobutanyl CoA + AMP + Diphosphate in the cytosol. R 3 Hydroxyacid Acyl CoA Synthetase  Acetylthio C40, no gene assigned.
- 3 Hydroxy 4 acetylthiobutanyl CoA + H2O → 3 Hydroxy 4 acetylthiobutanoic acid + Coenzyme A + H+ in the cytosol. R hydroxy acetylthio acyl CoA thioesterase  Acetylthio C40, encoded by k141_61_6.